One subsystem of AGORA2 Lactococcus garvieae UNIUD074, a genome-scale metabolic model of Lactococcus garvieae UNIUD074, version 2.01: 5 reactions and 5 genes.
Reactions are grouped by the subsystem they have in other AGORA2 strains.

1. ATP:1D-Myo-Inositol-1, 3, 4, 6-Tetrakisphosphate 5-Phosphotransferase, EC 2.7.1.140
   ATP + myo-inositol 1,3,4,6-tetrakisphosphate(8-) → ADP + H+ + myo-inositol 1,3,4,5,6-pentakisphosphate(10-)  (cytoplasm)
   Genes: WP_019299554.1 or GEQ_RS0107645
   Rhea 12720; KEGG R03478

2. Myo-Inositol 1-Phosphatase, EC 3.1.3.25
   H2O + 1D-myo-inositol 1-phosphate(2-) → myo-inositol + phosphate  (cytoplasm)
   Genes: GEQ_RS0103095 or WP_017370715.1
   Rhea 27673; KEGG R01185; MetaNetX MNXR101570

3. Myo-Inositol 3-Phosphatase, EC 3.1.3.25
   H2O + 1D-myo-inositol 3-phosphate(2-) → myo-inositol + phosphate  (cytoplasm)
   Genes: WP_017370715.1 or GEQ_RS0103095
   Rhea 30742; KEGG R01187; MetaNetX MNXR101574

4. Myo-Inositol 4-Phosphatase, EC 3.1.3.25
   H2O + 1D-myo-inositol 4-phosphate(2-) → myo-inositol + phosphate  (cytoplasm)
   Genes: WP_017370715.1 or GEQ_RS0103095
   Rhea 30738; KEGG R01186; MetaNetX MNXR101579

5. ATP:1-phosphatidyl-1D-myo-inositol-4-phosphate 5-phosphotransferase
   ATP + 1-phosphatidyl-1D-myo-inositol 4-phosphate(3-) ⇌ ADP + H+ + phosphatidylinositol 4,5-bisphosphate  (cytoplasm)
   Genes: WP_019299821.1

Genes: WP_019299554.1, GEQ_RS0107645, GEQ_RS0103095, WP_017370715.1, WP_019299821.1

Subsystem: Inositol phosphate metabolism